Nitrogen metabolism in Escherichia coli MS 200 1
Subsystem of AGORA2 Escherichia coli MS 200 1, a genome-scale metabolic model of Escherichia coli MS 200 1, version 2.01. It holds 4 reactions and 4 genes.

reaction | equation | compartment | EC | gene rule | PMID
NADH:hydroxylamine oxidoreductase | Water + Nicotinamide adenine dinucleotide + Ammonium <-> 2 proton + Hydroxylamine + Nicotinamide adenine dinucleotide - reduced | cytosol | - | HMPREF9553_RS06655 or WP_000458842.1 | -
nitric oxide dioxygenase | Nicotinamide adenine dinucleotide - reduced + 2 Nitric oxide + 2 O2 -> proton + Nicotinamide adenine dinucleotide + 2 Nitrate | cytosol | 1.14.12.17 | 749550.3.412_88.peg | -
nitric oxide dioxygenase | Nicotinamide adenine dinucleotide phosphate - reduced + 2 Nitric oxide + 2 O2 -> proton + Nicotinamide adenine dinucleotide phosphate + 2 Nitrate | cytosol | 1.14.12.17 | 749550.3.412_88.peg | -
Ureidoglycolate hydrolase | Water + 2 proton + (-)-Ureidoglycolate -> Carbon dioxide + glyoxylate + 2 Ammonium | cytosol | 3.5.3.19 | HMPREF9553_RS01510 | -

Genes: HMPREF9553_RS06655, WP_000458842.1, 749550.3.412_88.peg, HMPREF9553_RS01510